Glycerophospholipid metabolism in an organism or community that the file does not name
Subsystem of CL_bin_8_pep (JianfengLiu1/Biohydrogen_GEMs_iMeta), a genome-scale metabolic model of an organism or community that the file does not name. It holds 50 reactions and 4 genes.
The model file names no subsystems; reactions are grouped by the subsystem or pathway that their identifiers have in BiGG, VMH, KEGG or MetaCyc, so a group may be only a fragment of its pathway.

reaction | equation | compartment | EC | gene rule | PMID
DAGK140: Diacylglycerol kinase (n-C14:0) | 1,2-Diacyl-sn-glycerol (ditetradecanoyl, n-C14:0) + ATP => ADP + H+ + 1,2-ditetradecanoyl-sn-glycerol 3-phosphate | cytosol | - | - | -
DASYN140: CDP-diacylglycerol synthetase (n-C14:0) | CTP + H+ + 1,2-ditetradecanoyl-sn-glycerol 3-phosphate => CDP-1,2-ditetradecanoylglycerol + Diphosphate | cytosol | 2.7.7.41 | CL_bin_8_GM000204 or CL_bin_8_GM001550 | -
PGSA140: Phosphatidylglycerol synthase (n-C14:0) | CDP-1,2-ditetradecanoylglycerol + Glycerol 3-phosphate => CMP + H+ + Phosphatidylglycerophosphate (ditetradecanoyl, n-C14:0) | cytosol | - | CL_bin_8_GM001068 | -
PGPP140: Phosphatidylglycerol phosphate phosphatase (n-C14:0) | H2O + Phosphatidylglycerophosphate (ditetradecanoyl, n-C14:0) => Phosphatidylglycerol (ditetradecanoyl, n-C14:0) + Phosphate | cytosol | - | - | -
DAGK141: Diacylglycerol kinase (n-C14:1) | 1,2-Diacyl-sn-glycerol (ditetradec-7-enoyl, n-C14:1) + ATP => ADP + H+ + 1,2-ditetradec-7-enoyl-sn-glycerol 3-phosphate | cytosol | - | - | -
DASYN141: CDP-diacylglycerol synthetase (n-C14:1) | CTP + H+ + 1,2-ditetradec-7-enoyl-sn-glycerol 3-phosphate => CDP-1,2-ditetradec-7-enoylglycerol + Diphosphate | cytosol | 2.7.7.41 | CL_bin_8_GM000204 | -
PGSA141: Phosphatidylglycerol synthase (n-C14:1) | CDP-1,2-ditetradec-7-enoylglycerol + Glycerol 3-phosphate => CMP + H+ + Phosphatidylglycerophosphate (ditetradec-7-enoyl, n-C14:1) | cytosol | - | CL_bin_8_GM001068 | -
PGPP141: Phosphatidylglycerol phosphate phosphatase (n-C14:1) | H2O + Phosphatidylglycerophosphate (ditetradec-7-enoyl, n-C14:1) => Phosphatidylglycerol (ditetradec-7-enoyl, n-C14:1) + Phosphate | cytosol | - | - | -
DAGK160: Diacylglycerol kinase (n-C16:0) | 1,2-Diacyl-sn-glycerol (dihexadecanoyl, n-C16:0) + ATP => ADP + H+ + 1,2-dihexadecanoyl-sn-glycerol 3-phosphate | cytosol | 2.7.1.107 | - | -
DASYN160: CDP-diacylglycerol synthetase (n-C16:0) | CTP + H+ + 1,2-dihexadecanoyl-sn-glycerol 3-phosphate => CDP-1,2-dihexadecanoylglycerol + Diphosphate | cytosol | 2.7.7.41 | CL_bin_8_GM000204 or CL_bin_8_GM001550 | -
PGSA160: Phosphatidylglycerol synthase (n-C16:0) | CDP-1,2-dihexadecanoylglycerol + Glycerol 3-phosphate => CMP + H+ + Phosphatidylglycerophosphate (dihexadecanoyl, n-C16:0) | cytosol | 2.7.8.5 | CL_bin_8_GM001068 | -
PGPP160: Phosphatidylglycerol phosphate phosphatase (n-C16:0) | H2O + Phosphatidylglycerophosphate (dihexadecanoyl, n-C16:0) => Phosphatidylglycerol (dihexadecanoyl, n-C16:0) + Phosphate | cytosol | 3.1.3.27 | - | -
DAGK161: Diacylglycerol kinase (n-C16:1) | 1,2-Diacyl-sn-glycerol (dihexadec-9-enoyl, n-C16:1) + ATP => ADP + H+ + 1,2-dihexadec-9-enoyl-sn-glycerol 3-phosphate | cytosol | - | - | -
DASYN161: CDP-diacylglycerol synthetase (n-C16:1) | CTP + H+ + 1,2-dihexadec-9-enoyl-sn-glycerol 3-phosphate => CDP-1,2-dihexadec-9-enoylglycerol + Diphosphate | cytosol | 2.7.7.41 | CL_bin_8_GM000204 or CL_bin_8_GM001550 | -
PGSA161: Phosphatidylglycerol synthase (n-C16:1) | CDP-1,2-dihexadec-9-enoylglycerol + Glycerol 3-phosphate => CMP + H+ + Phosphatidylglycerophosphate (dihexadec-9-enoyl, n-C16:1) | cytosol | 2.7.8.5 | CL_bin_8_GM001068 | -
PGPP161: Phosphatidylglycerol phosphate phosphatase (n-C16:1) | H2O + Phosphatidylglycerophosphate (dihexadec-9-enoyl, n-C16:1) => Phosphatidylglycerol (dihexadec-9-enoyl, n-C16:1) + Phosphate | cytosol | 3.1.3.27 | - | -
DAGK180: Diacylglycerol kinase (n-C18:0) | 1,2-Diacyl-sn-glycerol (dioctadecanoyl, n-C18:0) + ATP => ADP + H+ + 1,2-dioctadecanoyl-sn-glycerol 3-phosphate | cytosol | - | - | -
DASYN180: CDP-diacylglycerol synthetase (n-C18:0) | CTP + H+ + 1,2-dioctadecanoyl-sn-glycerol 3-phosphate => CDP-1,2-dioctadecanoylglycerol + Diphosphate | cytosol | 2.7.7.41 | CL_bin_8_GM000204 or CL_bin_8_GM001550 | -
PGSA180: Phosphatidylglycerol synthase (n-C18:0) | CDP-1,2-dioctadecanoylglycerol + Glycerol 3-phosphate => CMP + H+ + Phosphatidylglycerophosphate (dioctadecanoyl, n-C18:0) | cytosol | 2.7.8.5 | CL_bin_8_GM001068 | -
PGPP180: Phosphatidylglycerol phosphate phosphatase (n-C18:0) | H2O + Phosphatidylglycerophosphate (dioctadecanoyl, n-C18:0) => Phosphatidylglycerol (dioctadecanoyl, n-C18:0) + Phosphate | cytosol | 3.1.3.27 | - | -
DAGK181: Diacylglycerol kinase (n-C18:1) | 1,2-Diacyl-sn-glycerol (dioctadec-11-enoyl, n-C18:1) + ATP => ADP + H+ + 1,2-dioctadec-11-enoyl-sn-glycerol 3-phosphate | cytosol | - | - | -
DASYN181: CDP-diacylglycerol synthetase (n-C18:1) | CTP + H+ + 1,2-dioctadec-11-enoyl-sn-glycerol 3-phosphate => CDP-1,2-dioctadec-11-enoylglycerol + Diphosphate | cytosol | 2.7.7.41 | CL_bin_8_GM000204 or CL_bin_8_GM001550 | -
PGSA181: Phosphatidylglycerol synthase (n-C18:1) | CDP-1,2-dioctadec-11-enoylglycerol + Glycerol 3-phosphate => CMP + H+ + Phosphatidylglycerophosphate (dioctadec-11-enoyl, n-C18:1) | cytosol | 2.7.8.5 | CL_bin_8_GM001068 | -
PGPP181: Phosphatidylglycerol phosphate phosphatase (n-C18:1) | H2O + Phosphatidylglycerophosphate (dioctadec-11-enoyl, n-C18:1) => Phosphatidylglycerol (dioctadec-11-enoyl, n-C18:1) + Phosphate | cytosol | 3.1.3.27 | - | -
G3PD1ir: Glycerol 3 phosphate dehydrogenase  NAD | Dihydroxyacetone phosphate + H+ + Nicotinamide adenine dinucleotide - reduced <=> Glycerol 3-phosphate + Nicotinamide adenine dinucleotide | cytosol | 1.1.1.8, 1.1.1.94 | CL_bin_8_GM000085 | -
PGPP140pp: Phosphatidylglycerol phosphate phosphatase (periplasm, n-C14:0) | H2O + Phosphatidylglycerophosphate (ditetradecanoyl, n-C14:0) => Phosphatidylglycerol (ditetradecanoyl, n-C14:0) + Phosphate | periplasm | - | - | -
CLPNS140pp: Cardiolipin synthase (periplasmic, n-C14:0) | 2 Phosphatidylglycerol (ditetradecanoyl, n-C14:0) <=> Cardiolipin (tetratetradecanoyl, n-C14:0) + Glycerol | periplasm | - | - | -
CLPNH140pp: Cardiolipin hydrolase (periplasm, n-C14:0) | Cardiolipin (tetratetradecanoyl, n-C14:0) + H2O => H+ + 1,2-ditetradecanoyl-sn-glycerol 3-phosphate + Phosphatidylglycerol (ditetradecanoyl, n-C14:0) | periplasm | - | - | -
PAPA140pp: Phosphatidate phosphatase (periplasmic, n-C14:0) | H2O + 1,2-ditetradecanoyl-sn-glycerol 3-phosphate => 1,2-Diacyl-sn-glycerol (ditetradecanoyl, n-C14:0) + Phosphate | periplasm | - | - | -
CLPNS141pp: Cardiolipin synthase (periplasmic, n-C14:1) | 2 Phosphatidylglycerol (ditetradec-7-enoyl, n-C14:1) <=> Cardiolipin (tetratetradec-7-enoyl, n-C14:1) + Glycerol | periplasm | - | - | -
CLPNH141pp: Cardiolipin hydrolase (periplasm, n-C14:1) | Cardiolipin (tetratetradec-7-enoyl, n-C14:1) + H2O => H+ + 1,2-ditetradec-7-enoyl-sn-glycerol 3-phosphate + Phosphatidylglycerol (ditetradec-7-enoyl, n-C14:1) | periplasm | - | - | -
PAPA141pp: Phosphatidate phosphatase (periplasmic, n-C14:1) | H2O + 1,2-ditetradec-7-enoyl-sn-glycerol 3-phosphate => 1,2-Diacyl-sn-glycerol (ditetradec-7-enoyl, n-C14:1) + Phosphate | periplasm | - | - | -
CLPNS160pp: Cardiolipin synthase (periplasmic, n-C16:0) | 2 Phosphatidylglycerol (dihexadecanoyl, n-C16:0) <=> Cardiolipin (tetrahexadecanoyl, n-C16:0) + Glycerol | periplasm | - | - | -
CLPNH160pp: Cardiolipin hydrolase (periplasm, n-C16:0) | Cardiolipin (tetrahexadecanoyl, n-C16:0) + H2O => H+ + 1,2-dihexadecanoyl-sn-glycerol 3-phosphate + Phosphatidylglycerol (dihexadecanoyl, n-C16:0) | periplasm | - | - | -
PAPA160pp: Phosphatidate phosphatase (periplasmic, n-C16:0) | H2O + 1,2-dihexadecanoyl-sn-glycerol 3-phosphate => 1,2-Diacyl-sn-glycerol (dihexadecanoyl, n-C16:0) + Phosphate | periplasm | 3.1.3.4 | - | -
CLPNS161pp: Cardiolipin synthase (periplasmic, n-C16:1) | 2 Phosphatidylglycerol (dihexadec-9-enoyl, n-C16:1) <=> Cardiolipin (tetrahexadec-9-enoyl, n-C16:1) + Glycerol | periplasm | - | - | -
CLPNH161pp: Cardiolipin hydrolase (periplasm, n-C16:1) | Cardiolipin (tetrahexadec-9-enoyl, n-C16:1) + H2O => H+ + 1,2-dihexadec-9-enoyl-sn-glycerol 3-phosphate + Phosphatidylglycerol (dihexadec-9-enoyl, n-C16:1) | periplasm | - | - | -
PAPA161pp: Phosphatidate phosphatase (periplasmic, n-C16:1) | H2O + 1,2-dihexadec-9-enoyl-sn-glycerol 3-phosphate => 1,2-Diacyl-sn-glycerol (dihexadec-9-enoyl, n-C16:1) + Phosphate | periplasm | - | - | -
CLPNS180pp: Cardiolipin synthase (periplasmic, n-C18:0) | 2 Phosphatidylglycerol (dioctadecanoyl, n-C18:0) <=> Cardiolipin (tetraoctadecanoyl, n-C18:0) + Glycerol | periplasm | - | - | -
CLPNH180pp: Cardiolipin hydrolase (periplasm, n-C18:0) | Cardiolipin (tetraoctadecanoyl, n-C18:0) + H2O => H+ + 1,2-dioctadecanoyl-sn-glycerol 3-phosphate + Phosphatidylglycerol (dioctadecanoyl, n-C18:0) | periplasm | - | - | -
PAPA180pp: Phosphatidate phosphatase (periplasmic, n-C18:0) | H2O + 1,2-dioctadecanoyl-sn-glycerol 3-phosphate => 1,2-Diacyl-sn-glycerol (dioctadecanoyl, n-C18:0) + Phosphate | periplasm | - | - | -
CLPNS181pp: Cardiolipin synthase (periplasmic, n-C18:1) | 2 Phosphatidylglycerol (dioctadec-11-enoyl, n-C18:1) <=> Cardiolipin (tetraoctadec-11-enoyl, n-C18:1) + Glycerol | periplasm | - | - | -
CLPNH181pp: Cardiolipin hydrolase (periplasm, n-C18:1) | Cardiolipin (tetraoctadec-11-enoyl, n-C18:1) + H2O => H+ + 1,2-dioctadec-11-enoyl-sn-glycerol 3-phosphate + Phosphatidylglycerol (dioctadec-11-enoyl, n-C18:1) | periplasm | - | - | -
PAPA181pp: Phosphatidate phosphatase (periplasmic, n-C18:1) | H2O + 1,2-dioctadec-11-enoyl-sn-glycerol 3-phosphate => 1,2-Diacyl-sn-glycerol (dioctadec-11-enoyl, n-C18:1) + Phosphate | periplasm | - | - | -
PGPP141pp: Phosphatidylglycerol phosphate phosphatase (periplasm, n-C14:1) | H2O + Phosphatidylglycerophosphate (ditetradec-7-enoyl, n-C14:1) => Phosphatidylglycerol (ditetradec-7-enoyl, n-C14:1) + Phosphate | periplasm | - | - | -
PGPP160pp: Phosphatidylglycerol phosphate phosphatase (periplasm, n-C16:0) | H2O + Phosphatidylglycerophosphate (dihexadecanoyl, n-C16:0) => Phosphatidylglycerol (dihexadecanoyl, n-C16:0) + Phosphate | periplasm | 3.1.3.27 | - | -
PGPP161pp: Phosphatidylglycerol phosphate phosphatase (periplasm, n-C16:1) | H2O + Phosphatidylglycerophosphate (dihexadec-9-enoyl, n-C16:1) => Phosphatidylglycerol (dihexadec-9-enoyl, n-C16:1) + Phosphate | periplasm | 3.1.3.27 | - | -
PGPP180pp: Phosphatidylglycerol phosphate phosphatase (periplasm, n-C18:0) | H2O + Phosphatidylglycerophosphate (dioctadecanoyl, n-C18:0) => Phosphatidylglycerol (dioctadecanoyl, n-C18:0) + Phosphate | periplasm | 3.1.3.27 | - | -
PGPP181pp: Phosphatidylglycerol phosphate phosphatase (periplasm, n-C18:1) | H2O + Phosphatidylglycerophosphate (dioctadec-11-enoyl, n-C18:1) => Phosphatidylglycerol (dioctadec-11-enoyl, n-C18:1) + Phosphate | periplasm | 3.1.3.27 | - | -
SO3R: Sulfite reductase | 5 H+ + 3 Nicotinamide adenine dinucleotide - reduced + Sulfite => 3 H2O + Hydrogen sulfide + 3 Nicotinamide adenine dinucleotide | cytosol | - | - | -

Genes: CL_bin_8_GM000204, CL_bin_8_GM001550, CL_bin_8_GM000085, CL_bin_8_GM001068